TCA cycle V (2-oxoglutarate synthase) in an organism or community that the file does not name
Subsystem of UTI89 (AuReMe/MeneVal), a genome-scale metabolic model of an organism or community that the file does not name. It holds 8 reactions and 28 genes.

1. fumarate hydratase class II
   (S)-malate ⇌ H2O + fumarate  (cytosol)
   Genes: (UTI89_C4715) or (UTI89_C1799) or (UTI89_C1800)

2. fumarate reductase 13 kDa hydrophobic protein
   an electron-transfer quinone + succinate ⇌ an electron-transfer quinol + fumarate  (cytosol)
   Genes: (UTI89_C4753) or (UTI89_C4754) or (UTI89_C0720) or (UTI89_C0719) or (UTI89_C4751) or (UTI89_C4752) or (UTI89_C0718) or (UTI89_C0120) or (UTI89_C0717)

3. malate dehydrogenase
   (S)-malate + NAD+ ⇌ oxaloacetate + NADH + H+  (cytosol)
   Genes: (UTI89_C3667) or (UTI89_C1697) or (UTI89_C0804) or (UTI89_C4117) or (UTI89_C2490)

4. putative citrate synthase
   acetyl-CoA + H2O + oxaloacetate → citrate + CoA + H+  (cytosol)
   Genes: (UTI89_C0364) or (UTI89_C0715) or (UTI89_C0716)

5. aconitate hydratase 2
   citrate ⇌ cis-aconitate + H2O  (cytosol)
   Genes: (UTI89_C1547) or (UTI89_C0131) or (UTI89_C0769)

6. cis-aconitate hydratase
   cis-aconitate + H2O ⇌ D-threo-isocitrate  (cytosol)
   Genes: (UTI89_C0131) or (UTI89_C1547) or (UTI89_C0769)

7. NADP Isocitrate dehydrogenase
   D-threo-isocitrate + NADP+ ⇌ 2-oxoglutarate + CO2 + NADPH  (cytosol)
   Genes: UTI89_C1266

8. succinyl-CoA synthetase
   succinate + CoA + ATP ⇌ succinyl-CoA + ADP + phosphate  (cytosol)
   Genes: (UTI89_C4635 and UTI89_C0724) or (UTI89_C0723) or (UTI89_C0724) or (UTI89_C4635) or (UTI89_C4634)